Thiamine metabolism in Loigolactobacillus backii
Subsystem of Lactobacillus backii strain VTT E-123217 (Tjmoutinho/Lactobacillus), a genome-scale metabolic model of Loigolactobacillus backii. It holds 7 reactions and 6 genes.
The model file names no subsystems; reactions are grouped by the subsystem or pathway that their identifiers have in BiGG, VMH, KEGG or MetaCyc, so a group may be only a fragment of its pathway.

1. ATP:thiamine diphosphotransferase, EC 2.7.6.2
   ATP + Thiamin <=> AMP + TPP + H+  (cytosol)
   Genes: 375175__SBML_DOTTSBML_DOT__peg_._1446

2. ATP:thiamin-phosphate phosphotransferase, EC 2.7.4.16
   ATP + H+ + Thiamine phosphate <=> ADP + TPP  (cytosol)
   Genes: 375175__SBML_DOTTSBML_DOT__peg_._1621

3. Thiamin hydrolase, EC 3.5.99.2
   H2O + Thiamin => H+ + Toxopyrimidine + 4-Methyl-5--2-hydroxyethyl-thiazole  (cytosol)
   Genes: 375175__SBML_DOTTSBML_DOT__peg_._2494

4. ATP:4-amino-5-hydroxymethyl-2-methylpyrimidine 5-phosphotransferase, EC 2.7.1.49
   ATP + Toxopyrimidine <=> ADP + H+ + 4-Amino-5-phosphomethyl-2-methylpyrimidine  (cytosol)
   Genes: 375175__SBML_DOTTSBML_DOT__peg_._377

5. ATP:4-amino-2-methyl-5-phosphomethylpyrimidine phosphotransferase, EC 2.7.4.7
   ATP + H+ + 4-Amino-5-phosphomethyl-2-methylpyrimidine <=> ADP + 4-Amino-2-methyl-5-diphosphomethylpyrimidine  (cytosol)
   Genes: 375175__SBML_DOTTSBML_DOT__peg_._377

6. 2-methyl-4-amino-5-hydroxymethylpyrimidine-diphosphate:4-methyl-5-(2-phosphoethyl)-thiazole 2-methyl-4-aminopyridine-5-methenyltransferase, EC 2.5.1.3
   4-Methyl-5--2-phosphoethyl-thiazole + 4-Amino-2-methyl-5-diphosphomethylpyrimidine <=> PPi + Thiamine phosphate  (cytosol)
   Genes: 375175__SBML_DOTTSBML_DOT__peg_._378

7. ATP:4-methyl-5-(2-hydroxyethyl)-thiazole 2-phosphotransferase, EC 2.7.1.50
   ATP + 4-Methyl-5--2-hydroxyethyl-thiazole <=> ADP + H+ + 4-Methyl-5--2-phosphoethyl-thiazole  (cytosol)
   Genes: 375175__SBML_DOTTSBML_DOT__peg_._376

Genes: 375175__SBML_DOTTSBML_DOT__peg_._378, 375175__SBML_DOTTSBML_DOT__peg_._377, 375175__SBML_DOTTSBML_DOT__peg_._1446, 375175__SBML_DOTTSBML_DOT__peg_._2494, 375175__SBML_DOTTSBML_DOT__peg_._376, 375175__SBML_DOTTSBML_DOT__peg_._1621